Model Exported from COBRA Toolbox (emilpaulitz/PCM): Water-water cycle (part 191 of 206)
Organism: an organism or community that the file does not name
4779 reactions and 70 genes.

4405. photosystem II, EC 1.10.3.9
   2 H2O, water [chloroplast] + 4 H+, proton [chloroplast] + 4 Photon [chloroplast] + 2 Plastoquinone-9 [chloroplast] + 0.00847227 prot_G00024 [chloroplast] + 0.00585607 prot_G00137 [chloroplast] + 0.00852701 prot_G00232 [chloroplast] + 0.0043989 prot_G00284 [chloroplast] + 0.00411388 prot_G00503 [chloroplast] + 0.00354605 prot_G00579 [chloroplast] + 0.00334461 prot_G00816 [chloroplast] + 0.00721216 prot_G01079 [chloroplast] + 0.0106338 prot_G01365 [chloroplast] + 0.0170967 prot_G01731 [chloroplast] + 0.0033811 prot_G01740 [chloroplast] + 0.0118793 prot_G01761 [chloroplast] + 0.014829 prot_G01779 [chloroplast] + 0.0144323 prot_P56761 [chloroplast] + 0.00342562 prot_P56779 [chloroplast] + 0.00150243 prot_P56781 [chloroplast] + 0.0025454 prot_P56782 [chloroplast] + 0.00239724 prot_P56790 [chloroplast] + 0.00163125 prot_P60129 [chloroplast] + 0.00139477 prot_P61839 [chloroplast] + 0.00161446 prot_P62095 [chloroplast] + 0.00152104 prot_P62100 [chloroplast] + 0.00138054 prot_P62109 [chloroplast] + 0.00172321 prot_P62113 [chloroplast] => O2, oxygen [chloroplast] + 4 H+, proton [thylakoidLumen] + 2 Plastoquinol-9 [chloroplast]
   Genes: ATTanz_1_CG10430 and ATTanz_1_CG11160 and ATTanz_1_CG11450 and ATTanz_1_CG12230 and ATTanz_1_1G15490 and ATTanz_1_1G42390 and ATTanz_1_1G59910 and ATTanz_1_1G70640 and ATTanz_1_2G14190 and ATTanz_1_2G29960 and ATTanz_1_3G30260 and ATTanz_1_4G28350 and ATTanz_1_5G66040 and AtCg00070 and AtCg00080 and AtCg00220 and AtCg00270 and AtCg00300 and AtCg00550 and AtCg00560 and AtCg00570 and AtCg00580 and AtCg00690 and AtCg00700

4406. photosystem II, EC 1.10.3.9
   2 H2O, water [chloroplast] + 4 H+, proton [chloroplast] + 4 Photon [chloroplast] + 2 Plastoquinone-9 [chloroplast] + 0.00847227 prot_G00024 [chloroplast] + 0.00585607 prot_G00137 [chloroplast] + 0.00852701 prot_G00232 [chloroplast] + 0.0043989 prot_G00284 [chloroplast] + 0.00411388 prot_G00503 [chloroplast] + 0.00354605 prot_G00579 [chloroplast] + 0.00334461 prot_G00816 [chloroplast] + 0.00721216 prot_G01079 [chloroplast] + 0.0106338 prot_G01365 [chloroplast] + 0.0170967 prot_G01639 [chloroplast] + 0.0266649 prot_G01698 [chloroplast] + 0.0118793 prot_G01706 [chloroplast] + 0.0033811 prot_G01722 [chloroplast] + 0.0144323 prot_P56761 [chloroplast] + 0.00342562 prot_P56779 [chloroplast] + 0.00150243 prot_P56781 [chloroplast] + 0.0025454 prot_P56782 [chloroplast] + 0.00239724 prot_P56790 [chloroplast] + 0.00163125 prot_P60129 [chloroplast] + 0.00139477 prot_P61839 [chloroplast] + 0.00161446 prot_P62095 [chloroplast] + 0.00152104 prot_P62100 [chloroplast] + 0.00138054 prot_P62109 [chloroplast] + 0.00172321 prot_P62113 [chloroplast] => O2, oxygen [chloroplast] + 4 H+, proton [thylakoidLumen] + 2 Plastoquinol-9 [chloroplast]
   Genes: ATTanz_1_CG10190 and ATTanz_1_CG10540 and ATTanz_1_CG10930 and ATTanz_1_CG11460 and ATTanz_1_1G15490 and ATTanz_1_1G42390 and ATTanz_1_1G59910 and ATTanz_1_1G70640 and ATTanz_1_2G14190 and ATTanz_1_2G29960 and ATTanz_1_3G30260 and ATTanz_1_4G28350 and ATTanz_1_5G66040 and AtCg00070 and AtCg00080 and AtCg00220 and AtCg00270 and AtCg00300 and AtCg00550 and AtCg00560 and AtCg00570 and AtCg00580 and AtCg00690 and AtCg00700

4407. photosystem II, EC 1.10.3.9
   2 H2O, water [chloroplast] + 4 H+, proton [chloroplast] + 4 Photon [chloroplast] + 2 Plastoquinone-9 [chloroplast] + 0.00847227 prot_G00024 [chloroplast] + 0.00585607 prot_G00137 [chloroplast] + 0.00852701 prot_G00232 [chloroplast] + 0.0043989 prot_G00284 [chloroplast] + 0.00411388 prot_G00503 [chloroplast] + 0.00354605 prot_G00579 [chloroplast] + 0.00334461 prot_G00816 [chloroplast] + 0.00721216 prot_G01079 [chloroplast] + 0.0106338 prot_G01365 [chloroplast] + 0.0170967 prot_G01639 [chloroplast] + 0.0033811 prot_G01684 [chloroplast] + 0.0118793 prot_G01706 [chloroplast] + 0.014829 prot_G01779 [chloroplast] + 0.0144323 prot_P56761 [chloroplast] + 0.00342562 prot_P56779 [chloroplast] + 0.00150243 prot_P56781 [chloroplast] + 0.0025454 prot_P56782 [chloroplast] + 0.00239724 prot_P56790 [chloroplast] + 0.00163125 prot_P60129 [chloroplast] + 0.00139477 prot_P61839 [chloroplast] + 0.00161446 prot_P62095 [chloroplast] + 0.00152104 prot_P62100 [chloroplast] + 0.00138054 prot_P62109 [chloroplast] + 0.00172321 prot_P62113 [chloroplast] => O2, oxygen [chloroplast] + 4 H+, proton [thylakoidLumen] + 2 Plastoquinol-9 [chloroplast]
   Genes: ATTanz_1_CG10190 and ATTanz_1_CG10430 and ATTanz_1_CG10930 and ATTanz_1_CG11570 and ATTanz_1_1G15490 and ATTanz_1_1G42390 and ATTanz_1_1G59910 and ATTanz_1_1G70640 and ATTanz_1_2G14190 and ATTanz_1_2G29960 and ATTanz_1_3G30260 and ATTanz_1_4G28350 and ATTanz_1_5G66040 and AtCg00070 and AtCg00080 and AtCg00220 and AtCg00270 and AtCg00300 and AtCg00550 and AtCg00560 and AtCg00570 and AtCg00580 and AtCg00690 and AtCg00700

4408. photosystem II, EC 1.10.3.9
   2 H2O, water [chloroplast] + 4 H+, proton [chloroplast] + 4 Photon [chloroplast] + 2 Plastoquinone-9 [chloroplast] + 0.00847227 prot_G00024 [chloroplast] + 0.00585607 prot_G00137 [chloroplast] + 0.00852701 prot_G00232 [chloroplast] + 0.0043989 prot_G00284 [chloroplast] + 0.00411388 prot_G00503 [chloroplast] + 0.00354605 prot_G00579 [chloroplast] + 0.00334461 prot_G00816 [chloroplast] + 0.00721216 prot_G01079 [chloroplast] + 0.0106338 prot_G01365 [chloroplast] + 0.0118793 prot_G01575 [chloroplast] + 0.0266649 prot_G01619 [chloroplast] + 0.0033811 prot_G01664 [chloroplast] + 0.0170967 prot_G01673 [chloroplast] + 0.0144323 prot_P56761 [chloroplast] + 0.00342562 prot_P56779 [chloroplast] + 0.00150243 prot_P56781 [chloroplast] + 0.0025454 prot_P56782 [chloroplast] + 0.00239724 prot_P56790 [chloroplast] + 0.00163125 prot_P60129 [chloroplast] + 0.00139477 prot_P61839 [chloroplast] + 0.00161446 prot_P62095 [chloroplast] + 0.00152104 prot_P62100 [chloroplast] + 0.00138054 prot_P62109 [chloroplast] + 0.00172321 prot_P62113 [chloroplast] => O2, oxygen [chloroplast] + 4 H+, proton [thylakoidLumen] + 2 Plastoquinol-9 [chloroplast]
   Genes: ATTanz_1_CG10110 and ATTanz_1_CG10500 and ATTanz_1_CG11250 and ATTanz_1_CG11260 and ATTanz_1_1G15490 and ATTanz_1_1G42390 and ATTanz_1_1G59910 and ATTanz_1_1G70640 and ATTanz_1_2G14190 and ATTanz_1_2G29960 and ATTanz_1_3G30260 and ATTanz_1_4G28350 and ATTanz_1_5G66040 and AtCg00070 and AtCg00080 and AtCg00220 and AtCg00270 and AtCg00300 and AtCg00550 and AtCg00560 and AtCg00570 and AtCg00580 and AtCg00690 and AtCg00700

4409. photosystem II, EC 1.10.3.9
   2 H2O, water [chloroplast] + 4 H+, proton [chloroplast] + 4 Photon [chloroplast] + 2 Plastoquinone-9 [chloroplast] + 0.00847227 prot_G00024 [chloroplast] + 0.00585607 prot_G00137 [chloroplast] + 0.00852701 prot_G00232 [chloroplast] + 0.0043989 prot_G00284 [chloroplast] + 0.00411388 prot_G00503 [chloroplast] + 0.00354605 prot_G00579 [chloroplast] + 0.00334461 prot_G00816 [chloroplast] + 0.00721216 prot_G01079 [chloroplast] + 0.0106338 prot_G01365 [chloroplast] + 0.0118793 prot_G01575 [chloroplast] + 0.0266649 prot_G01619 [chloroplast] + 0.0033811 prot_G01740 [chloroplast] + 0.0167511 prot_G01767 [chloroplast] + 0.0144323 prot_P56761 [chloroplast] + 0.00342562 prot_P56779 [chloroplast] + 0.00150243 prot_P56781 [chloroplast] + 0.0025454 prot_P56782 [chloroplast] + 0.00239724 prot_P56790 [chloroplast] + 0.00163125 prot_P60129 [chloroplast] + 0.00139477 prot_P61839 [chloroplast] + 0.00161446 prot_P62095 [chloroplast] + 0.00152104 prot_P62100 [chloroplast] + 0.00138054 prot_P62109 [chloroplast] + 0.00172321 prot_P62113 [chloroplast] => O2, oxygen [chloroplast] + 4 H+, proton [thylakoidLumen] + 2 Plastoquinol-9 [chloroplast]
   Genes: ATTanz_1_CG10110 and ATTanz_1_CG10500 and ATTanz_1_CG11160 and ATTanz_1_CG11350 and ATTanz_1_1G15490 and ATTanz_1_1G42390 and ATTanz_1_1G59910 and ATTanz_1_1G70640 and ATTanz_1_2G14190 and ATTanz_1_2G29960 and ATTanz_1_3G30260 and ATTanz_1_4G28350 and ATTanz_1_5G66040 and AtCg00070 and AtCg00080 and AtCg00220 and AtCg00270 and AtCg00300 and AtCg00550 and AtCg00560 and AtCg00570 and AtCg00580 and AtCg00690 and AtCg00700

4410. photosystem II, EC 1.10.3.9
   2 H2O, water [chloroplast] + 4 H+, proton [chloroplast] + 4 Photon [chloroplast] + 2 Plastoquinone-9 [chloroplast] + 0.00847227 prot_G00024 [chloroplast] + 0.00585607 prot_G00137 [chloroplast] + 0.00852701 prot_G00232 [chloroplast] + 0.0043989 prot_G00284 [chloroplast] + 0.00411388 prot_G00503 [chloroplast] + 0.00354605 prot_G00579 [chloroplast] + 0.00334461 prot_G00816 [chloroplast] + 0.00721216 prot_G01079 [chloroplast] + 0.0106338 prot_G01365 [chloroplast] + 0.0118793 prot_G01575 [chloroplast] + 0.0266649 prot_G01619 [chloroplast] + 0.0170967 prot_G01717 [chloroplast] + 0.0033811 prot_G01765 [chloroplast] + 0.0144323 prot_P56761 [chloroplast] + 0.00342562 prot_P56779 [chloroplast] + 0.00150243 prot_P56781 [chloroplast] + 0.0025454 prot_P56782 [chloroplast] + 0.00239724 prot_P56790 [chloroplast] + 0.00163125 prot_P60129 [chloroplast] + 0.00139477 prot_P61839 [chloroplast] + 0.00161446 prot_P62095 [chloroplast] + 0.00152104 prot_P62100 [chloroplast] + 0.00138054 prot_P62109 [chloroplast] + 0.00172321 prot_P62113 [chloroplast] => O2, oxygen [chloroplast] + 4 H+, proton [thylakoidLumen] + 2 Plastoquinol-9 [chloroplast]
   Genes: ATTanz_1_CG10110 and ATTanz_1_CG10500 and ATTanz_1_CG11150 and ATTanz_1_CG11360 and ATTanz_1_1G15490 and ATTanz_1_1G42390 and ATTanz_1_1G59910 and ATTanz_1_1G70640 and ATTanz_1_2G14190 and ATTanz_1_2G29960 and ATTanz_1_3G30260 and ATTanz_1_4G28350 and ATTanz_1_5G66040 and AtCg00070 and AtCg00080 and AtCg00220 and AtCg00270 and AtCg00300 and AtCg00550 and AtCg00560 and AtCg00570 and AtCg00580 and AtCg00690 and AtCg00700

4411. photosystem II, EC 1.10.3.9
   2 H2O, water [chloroplast] + 4 H+, proton [chloroplast] + 4 Photon [chloroplast] + 2 Plastoquinone-9 [chloroplast] + 0.00847227 prot_G00024 [chloroplast] + 0.00585607 prot_G00137 [chloroplast] + 0.00852701 prot_G00232 [chloroplast] + 0.0043989 prot_G00284 [chloroplast] + 0.00411388 prot_G00503 [chloroplast] + 0.00354605 prot_G00579 [chloroplast] + 0.00334461 prot_G00816 [chloroplast] + 0.00721216 prot_G01079 [chloroplast] + 0.0106338 prot_G01365 [chloroplast] + 0.0033811 prot_G01636 [chloroplast] + 0.0266649 prot_G01696 [chloroplast] + 0.0118793 prot_G01726 [chloroplast] + 0.0170967 prot_G01731 [chloroplast] + 0.0144323 prot_P56761 [chloroplast] + 0.00342562 prot_P56779 [chloroplast] + 0.00150243 prot_P56781 [chloroplast] + 0.0025454 prot_P56782 [chloroplast] + 0.00239724 prot_P56790 [chloroplast] + 0.00163125 prot_P60129 [chloroplast] + 0.00139477 prot_P61839 [chloroplast] + 0.00161446 prot_P62095 [chloroplast] + 0.00152104 prot_P62100 [chloroplast] + 0.00138054 prot_P62109 [chloroplast] + 0.00172321 prot_P62113 [chloroplast] => O2, oxygen [chloroplast] + 4 H+, proton [thylakoidLumen] + 2 Plastoquinol-9 [chloroplast]
   Genes: ATTanz_1_CG10040 and ATTanz_1_CG10590 and ATTanz_1_CG11040 and ATTanz_1_CG11450 and ATTanz_1_1G15490 and ATTanz_1_1G42390 and ATTanz_1_1G59910 and ATTanz_1_1G70640 and ATTanz_1_2G14190 and ATTanz_1_2G29960 and ATTanz_1_3G30260 and ATTanz_1_4G28350 and ATTanz_1_5G66040 and AtCg00070 and AtCg00080 and AtCg00220 and AtCg00270 and AtCg00300 and AtCg00550 and AtCg00560 and AtCg00570 and AtCg00580 and AtCg00690 and AtCg00700

4412. photosystem II, EC 1.10.3.9
   2 H2O, water [chloroplast] + 4 H+, proton [chloroplast] + 4 Photon [chloroplast] + 2 Plastoquinone-9 [chloroplast] + 0.00847227 prot_G00024 [chloroplast] + 0.00585607 prot_G00137 [chloroplast] + 0.00852701 prot_G00232 [chloroplast] + 0.0043989 prot_G00284 [chloroplast] + 0.00411388 prot_G00503 [chloroplast] + 0.00354605 prot_G00579 [chloroplast] + 0.00334461 prot_G00816 [chloroplast] + 0.00721216 prot_G01079 [chloroplast] + 0.0106338 prot_G01365 [chloroplast] + 0.0170967 prot_G01601 [chloroplast] + 0.0266649 prot_G01696 [chloroplast] + 0.0033811 prot_G01722 [chloroplast] + 0.0118793 prot_G01726 [chloroplast] + 0.0144323 prot_P56761 [chloroplast] + 0.00342562 prot_P56779 [chloroplast] + 0.00150243 prot_P56781 [chloroplast] + 0.0025454 prot_P56782 [chloroplast] + 0.00239724 prot_P56790 [chloroplast] + 0.00163125 prot_P60129 [chloroplast] + 0.00139477 prot_P61839 [chloroplast] + 0.00161446 prot_P62095 [chloroplast] + 0.00152104 prot_P62100 [chloroplast] + 0.00138054 prot_P62109 [chloroplast] + 0.00172321 prot_P62113 [chloroplast] => O2, oxygen [chloroplast] + 4 H+, proton [thylakoidLumen] + 2 Plastoquinol-9 [chloroplast]
   Genes: ATTanz_1_CG10040 and ATTanz_1_CG10590 and ATTanz_1_CG11030 and ATTanz_1_CG11460 and ATTanz_1_1G15490 and ATTanz_1_1G42390 and ATTanz_1_1G59910 and ATTanz_1_1G70640 and ATTanz_1_2G14190 and ATTanz_1_2G29960 and ATTanz_1_3G30260 and ATTanz_1_4G28350 and ATTanz_1_5G66040 and AtCg00070 and AtCg00080 and AtCg00220 and AtCg00270 and AtCg00300 and AtCg00550 and AtCg00560 and AtCg00570 and AtCg00580 and AtCg00690 and AtCg00700

4413. photosystem II, EC 1.10.3.9
   2 H2O, water [chloroplast] + 4 H+, proton [chloroplast] + 4 Photon [chloroplast] + 2 Plastoquinone-9 [chloroplast] + 0.00847227 prot_G00024 [chloroplast] + 0.00585607 prot_G00137 [chloroplast] + 0.00852701 prot_G00232 [chloroplast] + 0.0043989 prot_G00284 [chloroplast] + 0.00411388 prot_G00503 [chloroplast] + 0.00354605 prot_G00579 [chloroplast] + 0.00334461 prot_G00816 [chloroplast] + 0.00721216 prot_G01079 [chloroplast] + 0.0106338 prot_G01365 [chloroplast] + 0.0118793 prot_G01589 [chloroplast] + 0.0266649 prot_G01619 [chloroplast] + 0.0170967 prot_G01717 [chloroplast] + 0.0033811 prot_G01740 [chloroplast] + 0.0144323 prot_P56761 [chloroplast] + 0.00342562 prot_P56779 [chloroplast] + 0.00150243 prot_P56781 [chloroplast] + 0.0025454 prot_P56782 [chloroplast] + 0.00239724 prot_P56790 [chloroplast] + 0.00163125 prot_P60129 [chloroplast] + 0.00139477 prot_P61839 [chloroplast] + 0.00161446 prot_P62095 [chloroplast] + 0.00152104 prot_P62100 [chloroplast] + 0.00138054 prot_P62109 [chloroplast] + 0.00172321 prot_P62113 [chloroplast] => O2, oxygen [chloroplast] + 4 H+, proton [thylakoidLumen] + 2 Plastoquinol-9 [chloroplast]
   Genes: ATTanz_1_CG10300 and ATTanz_1_CG10500 and ATTanz_1_CG11150 and ATTanz_1_CG11160 and ATTanz_1_1G15490 and ATTanz_1_1G42390 and ATTanz_1_1G59910 and ATTanz_1_1G70640 and ATTanz_1_2G14190 and ATTanz_1_2G29960 and ATTanz_1_3G30260 and ATTanz_1_4G28350 and ATTanz_1_5G66040 and AtCg00070 and AtCg00080 and AtCg00220 and AtCg00270 and AtCg00300 and AtCg00550 and AtCg00560 and AtCg00570 and AtCg00580 and AtCg00690 and AtCg00700

4414. photosystem II, EC 1.10.3.9
   2 H2O, water [chloroplast] + 4 H+, proton [chloroplast] + 4 Photon [chloroplast] + 2 Plastoquinone-9 [chloroplast] + 0.00847227 prot_G00024 [chloroplast] + 0.00585607 prot_G00137 [chloroplast] + 0.00852701 prot_G00232 [chloroplast] + 0.0043989 prot_G00284 [chloroplast] + 0.00411388 prot_G00503 [chloroplast] + 0.00354605 prot_G00579 [chloroplast] + 0.00334461 prot_G00816 [chloroplast] + 0.00721216 prot_G01079 [chloroplast] + 0.0106338 prot_G01365 [chloroplast] + 0.0033811 prot_G01636 [chloroplast] + 0.0118793 prot_G01706 [chloroplast] + 0.0170967 prot_G01731 [chloroplast] + 0.014829 prot_G01779 [chloroplast] + 0.0144323 prot_P56761 [chloroplast] + 0.00342562 prot_P56779 [chloroplast] + 0.00150243 prot_P56781 [chloroplast] + 0.0025454 prot_P56782 [chloroplast] + 0.00239724 prot_P56790 [chloroplast] + 0.00163125 prot_P60129 [chloroplast] + 0.00139477 prot_P61839 [chloroplast] + 0.00161446 prot_P62095 [chloroplast] + 0.00152104 prot_P62100 [chloroplast] + 0.00138054 prot_P62109 [chloroplast] + 0.00172321 prot_P62113 [chloroplast] => O2, oxygen [chloroplast] + 4 H+, proton [thylakoidLumen] + 2 Plastoquinol-9 [chloroplast]
   Genes: ATTanz_1_CG10190 and ATTanz_1_CG10430 and ATTanz_1_CG11040 and ATTanz_1_CG11450 and ATTanz_1_1G15490 and ATTanz_1_1G42390 and ATTanz_1_1G59910 and ATTanz_1_1G70640 and ATTanz_1_2G14190 and ATTanz_1_2G29960 and ATTanz_1_3G30260 and ATTanz_1_4G28350 and ATTanz_1_5G66040 and AtCg00070 and AtCg00080 and AtCg00220 and AtCg00270 and AtCg00300 and AtCg00550 and AtCg00560 and AtCg00570 and AtCg00580 and AtCg00690 and AtCg00700

4415. photosystem II, EC 1.10.3.9
   2 H2O, water [chloroplast] + 4 H+, proton [chloroplast] + 4 Photon [chloroplast] + 2 Plastoquinone-9 [chloroplast] + 0.00847227 prot_G00024 [chloroplast] + 0.00585607 prot_G00137 [chloroplast] + 0.00852701 prot_G00232 [chloroplast] + 0.0043989 prot_G00284 [chloroplast] + 0.00411388 prot_G00503 [chloroplast] + 0.00354605 prot_G00579 [chloroplast] + 0.00334461 prot_G00816 [chloroplast] + 0.00721216 prot_G01079 [chloroplast] + 0.0106338 prot_G01365 [chloroplast] + 0.0170967 prot_G01601 [chloroplast] + 0.0118793 prot_G01706 [chloroplast] + 0.0033811 prot_G01722 [chloroplast] + 0.014829 prot_G01779 [chloroplast] + 0.0144323 prot_P56761 [chloroplast] + 0.00342562 prot_P56779 [chloroplast] + 0.00150243 prot_P56781 [chloroplast] + 0.0025454 prot_P56782 [chloroplast] + 0.00239724 prot_P56790 [chloroplast] + 0.00163125 prot_P60129 [chloroplast] + 0.00139477 prot_P61839 [chloroplast] + 0.00161446 prot_P62095 [chloroplast] + 0.00152104 prot_P62100 [chloroplast] + 0.00138054 prot_P62109 [chloroplast] + 0.00172321 prot_P62113 [chloroplast] => O2, oxygen [chloroplast] + 4 H+, proton [thylakoidLumen] + 2 Plastoquinol-9 [chloroplast]
   Genes: ATTanz_1_CG10190 and ATTanz_1_CG10430 and ATTanz_1_CG11030 and ATTanz_1_CG11460 and ATTanz_1_1G15490 and ATTanz_1_1G42390 and ATTanz_1_1G59910 and ATTanz_1_1G70640 and ATTanz_1_2G14190 and ATTanz_1_2G29960 and ATTanz_1_3G30260 and ATTanz_1_4G28350 and ATTanz_1_5G66040 and AtCg00070 and AtCg00080 and AtCg00220 and AtCg00270 and AtCg00300 and AtCg00550 and AtCg00560 and AtCg00570 and AtCg00580 and AtCg00690 and AtCg00700

4416. photosystem II, EC 1.10.3.9
   2 H2O, water [chloroplast] + 4 H+, proton [chloroplast] + 4 Photon [chloroplast] + 2 Plastoquinone-9 [chloroplast] + 0.00847227 prot_G00024 [chloroplast] + 0.00585607 prot_G00137 [chloroplast] + 0.00852701 prot_G00232 [chloroplast] + 0.0043989 prot_G00284 [chloroplast] + 0.00411388 prot_G00503 [chloroplast] + 0.00354605 prot_G00579 [chloroplast] + 0.00334461 prot_G00816 [chloroplast] + 0.00721216 prot_G01079 [chloroplast] + 0.0106338 prot_G01365 [chloroplast] + 0.0170967 prot_G01717 [chloroplast] + 0.0033811 prot_G01722 [chloroplast] + 0.0118793 prot_G01761 [chloroplast] + 0.014829 prot_G01779 [chloroplast] + 0.0144323 prot_P56761 [chloroplast] + 0.00342562 prot_P56779 [chloroplast] + 0.00150243 prot_P56781 [chloroplast] + 0.0025454 prot_P56782 [chloroplast] + 0.00239724 prot_P56790 [chloroplast] + 0.00163125 prot_P60129 [chloroplast] + 0.00139477 prot_P61839 [chloroplast] + 0.00161446 prot_P62095 [chloroplast] + 0.00152104 prot_P62100 [chloroplast] + 0.00138054 prot_P62109 [chloroplast] + 0.00172321 prot_P62113 [chloroplast] => O2, oxygen [chloroplast] + 4 H+, proton [thylakoidLumen] + 2 Plastoquinol-9 [chloroplast]
   Genes: ATTanz_1_CG10430 and ATTanz_1_CG11150 and ATTanz_1_CG11460 and ATTanz_1_CG12230 and ATTanz_1_1G15490 and ATTanz_1_1G42390 and ATTanz_1_1G59910 and ATTanz_1_1G70640 and ATTanz_1_2G14190 and ATTanz_1_2G29960 and ATTanz_1_3G30260 and ATTanz_1_4G28350 and ATTanz_1_5G66040 and AtCg00070 and AtCg00080 and AtCg00220 and AtCg00270 and AtCg00300 and AtCg00550 and AtCg00560 and AtCg00570 and AtCg00580 and AtCg00690 and AtCg00700

4417. photosystem II, EC 1.10.3.9
   2 H2O, water [chloroplast] + 4 H+, proton [chloroplast] + 4 Photon [chloroplast] + 2 Plastoquinone-9 [chloroplast] + 0.00847227 prot_G00024 [chloroplast] + 0.00585607 prot_G00137 [chloroplast] + 0.00852701 prot_G00232 [chloroplast] + 0.0043989 prot_G00284 [chloroplast] + 0.00411388 prot_G00503 [chloroplast] + 0.00354605 prot_G00579 [chloroplast] + 0.00334461 prot_G00816 [chloroplast] + 0.00721216 prot_G01079 [chloroplast] + 0.0106338 prot_G01365 [chloroplast] + 0.0118793 prot_G01575 [chloroplast] + 0.0170967 prot_G01673 [chloroplast] + 0.0266649 prot_G01696 [chloroplast] + 0.0033811 prot_G01740 [chloroplast] + 0.0144323 prot_P56761 [chloroplast] + 0.00342562 prot_P56779 [chloroplast] + 0.00150243 prot_P56781 [chloroplast] + 0.0025454 prot_P56782 [chloroplast] + 0.00239724 prot_P56790 [chloroplast] + 0.00163125 prot_P60129 [chloroplast] + 0.00139477 prot_P61839 [chloroplast] + 0.00161446 prot_P62095 [chloroplast] + 0.00152104 prot_P62100 [chloroplast] + 0.00138054 prot_P62109 [chloroplast] + 0.00172321 prot_P62113 [chloroplast] => O2, oxygen [chloroplast] + 4 H+, proton [thylakoidLumen] + 2 Plastoquinol-9 [chloroplast]
   Genes: ATTanz_1_CG10110 and ATTanz_1_CG10590 and ATTanz_1_CG11160 and ATTanz_1_CG11250 and ATTanz_1_1G15490 and ATTanz_1_1G42390 and ATTanz_1_1G59910 and ATTanz_1_1G70640 and ATTanz_1_2G14190 and ATTanz_1_2G29960 and ATTanz_1_3G30260 and ATTanz_1_4G28350 and ATTanz_1_5G66040 and AtCg00070 and AtCg00080 and AtCg00220 and AtCg00270 and AtCg00300 and AtCg00550 and AtCg00560 and AtCg00570 and AtCg00580 and AtCg00690 and AtCg00700

4418. photosystem II, EC 1.10.3.9
   2 H2O, water [chloroplast] + 4 H+, proton [chloroplast] + 4 Photon [chloroplast] + 2 Plastoquinone-9 [chloroplast] + 0.00847227 prot_G00024 [chloroplast] + 0.00585607 prot_G00137 [chloroplast] + 0.00852701 prot_G00232 [chloroplast] + 0.0043989 prot_G00284 [chloroplast] + 0.00411388 prot_G00503 [chloroplast] + 0.00354605 prot_G00579 [chloroplast] + 0.00334461 prot_G00816 [chloroplast] + 0.00721216 prot_G01079 [chloroplast] + 0.0106338 prot_G01365 [chloroplast] + 0.0118793 prot_G01575 [chloroplast] + 0.0033811 prot_G01664 [chloroplast] + 0.0266649 prot_G01696 [chloroplast] + 0.0170967 prot_G01717 [chloroplast] + 0.0144323 prot_P56761 [chloroplast] + 0.00342562 prot_P56779 [chloroplast] + 0.00150243 prot_P56781 [chloroplast] + 0.0025454 prot_P56782 [chloroplast] + 0.00239724 prot_P56790 [chloroplast] + 0.00163125 prot_P60129 [chloroplast] + 0.00139477 prot_P61839 [chloroplast] + 0.00161446 prot_P62095 [chloroplast] + 0.00152104 prot_P62100 [chloroplast] + 0.00138054 prot_P62109 [chloroplast] + 0.00172321 prot_P62113 [chloroplast] => O2, oxygen [chloroplast] + 4 H+, proton [thylakoidLumen] + 2 Plastoquinol-9 [chloroplast]
   Genes: ATTanz_1_CG10110 and ATTanz_1_CG10590 and ATTanz_1_CG11150 and ATTanz_1_CG11260 and ATTanz_1_1G15490 and ATTanz_1_1G42390 and ATTanz_1_1G59910 and ATTanz_1_1G70640 and ATTanz_1_2G14190 and ATTanz_1_2G29960 and ATTanz_1_3G30260 and ATTanz_1_4G28350 and ATTanz_1_5G66040 and AtCg00070 and AtCg00080 and AtCg00220 and AtCg00270 and AtCg00300 and AtCg00550 and AtCg00560 and AtCg00570 and AtCg00580 and AtCg00690 and AtCg00700

4419. photosystem II, EC 1.10.3.9
   2 H2O, water [chloroplast] + 4 H+, proton [chloroplast] + 4 Photon [chloroplast] + 2 Plastoquinone-9 [chloroplast] + 0.00847227 prot_G00024 [chloroplast] + 0.00585607 prot_G00137 [chloroplast] + 0.00852701 prot_G00232 [chloroplast] + 0.0043989 prot_G00284 [chloroplast] + 0.00411388 prot_G00503 [chloroplast] + 0.00354605 prot_G00579 [chloroplast] + 0.00334461 prot_G00816 [chloroplast] + 0.00721216 prot_G01079 [chloroplast] + 0.0106338 prot_G01365 [chloroplast] + 0.0118793 prot_G01575 [chloroplast] + 0.0266649 prot_G01619 [chloroplast] + 0.0170967 prot_G01639 [chloroplast] + 0.0033811 prot_G01684 [chloroplast] + 0.0144323 prot_P56761 [chloroplast] + 0.00342562 prot_P56779 [chloroplast] + 0.00150243 prot_P56781 [chloroplast] + 0.0025454 prot_P56782 [chloroplast] + 0.00239724 prot_P56790 [chloroplast] + 0.00163125 prot_P60129 [chloroplast] + 0.00139477 prot_P61839 [chloroplast] + 0.00161446 prot_P62095 [chloroplast] + 0.00152104 prot_P62100 [chloroplast] + 0.00138054 prot_P62109 [chloroplast] + 0.00172321 prot_P62113 [chloroplast] => O2, oxygen [chloroplast] + 4 H+, proton [thylakoidLumen] + 2 Plastoquinol-9 [chloroplast]
   Genes: ATTanz_1_CG10110 and ATTanz_1_CG10500 and ATTanz_1_CG10930 and ATTanz_1_CG11570 and ATTanz_1_1G15490 and ATTanz_1_1G42390 and ATTanz_1_1G59910 and ATTanz_1_1G70640 and ATTanz_1_2G14190 and ATTanz_1_2G29960 and ATTanz_1_3G30260 and ATTanz_1_4G28350 and ATTanz_1_5G66040 and AtCg00070 and AtCg00080 and AtCg00220 and AtCg00270 and AtCg00300 and AtCg00550 and AtCg00560 and AtCg00570 and AtCg00580 and AtCg00690 and AtCg00700

4420. photosystem II, EC 1.10.3.9
   2 H2O, water [chloroplast] + 4 H+, proton [chloroplast] + 4 Photon [chloroplast] + 2 Plastoquinone-9 [chloroplast] + 0.00847227 prot_G00024 [chloroplast] + 0.00585607 prot_G00137 [chloroplast] + 0.00852701 prot_G00232 [chloroplast] + 0.0043989 prot_G00284 [chloroplast] + 0.00411388 prot_G00503 [chloroplast] + 0.00354605 prot_G00579 [chloroplast] + 0.00334461 prot_G00816 [chloroplast] + 0.00721216 prot_G01079 [chloroplast] + 0.0106338 prot_G01365 [chloroplast] + 0.0106965 prot_G01588 [chloroplast] + 0.0170967 prot_G01717 [chloroplast] + 0.0033811 prot_G01740 [chloroplast] + 0.014829 prot_G01779 [chloroplast] + 0.0144323 prot_P56761 [chloroplast] + 0.00342562 prot_P56779 [chloroplast] + 0.00150243 prot_P56781 [chloroplast] + 0.0025454 prot_P56782 [chloroplast] + 0.00239724 prot_P56790 [chloroplast] + 0.00163125 prot_P60129 [chloroplast] + 0.00139477 prot_P61839 [chloroplast] + 0.00161446 prot_P62095 [chloroplast] + 0.00152104 prot_P62100 [chloroplast] + 0.00138054 prot_P62109 [chloroplast] + 0.00172321 prot_P62113 [chloroplast] => O2, oxygen [chloroplast] + 4 H+, proton [thylakoidLumen] + 2 Plastoquinol-9 [chloroplast]
   Genes: ATTanz_1_CG10360 and ATTanz_1_CG10430 and ATTanz_1_CG11150 and ATTanz_1_CG11160 and ATTanz_1_1G15490 and ATTanz_1_1G42390 and ATTanz_1_1G59910 and ATTanz_1_1G70640 and ATTanz_1_2G14190 and ATTanz_1_2G29960 and ATTanz_1_3G30260 and ATTanz_1_4G28350 and ATTanz_1_5G66040 and AtCg00070 and AtCg00080 and AtCg00220 and AtCg00270 and AtCg00300 and AtCg00550 and AtCg00560 and AtCg00570 and AtCg00580 and AtCg00690 and AtCg00700

4421. photosystem II, EC 1.10.3.9
   2 H2O, water [chloroplast] + 4 H+, proton [chloroplast] + 4 Photon [chloroplast] + 2 Plastoquinone-9 [chloroplast] + 0.00847227 prot_G00024 [chloroplast] + 0.00585607 prot_G00137 [chloroplast] + 0.00852701 prot_G00232 [chloroplast] + 0.0043989 prot_G00284 [chloroplast] + 0.00411388 prot_G00503 [chloroplast] + 0.00354605 prot_G00579 [chloroplast] + 0.00334461 prot_G00816 [chloroplast] + 0.00721216 prot_G01079 [chloroplast] + 0.0106338 prot_G01365 [chloroplast] + 0.0162694 prot_G01576 [chloroplast] + 0.0118793 prot_G01589 [chloroplast] + 0.0266649 prot_G01619 [chloroplast] + 0.0033811 prot_G01684 [chloroplast] + 0.0144323 prot_P56761 [chloroplast] + 0.00342562 prot_P56779 [chloroplast] + 0.00150243 prot_P56781 [chloroplast] + 0.0025454 prot_P56782 [chloroplast] + 0.00239724 prot_P56790 [chloroplast] + 0.00163125 prot_P60129 [chloroplast] + 0.00139477 prot_P61839 [chloroplast] + 0.00161446 prot_P62095 [chloroplast] + 0.00152104 prot_P62100 [chloroplast] + 0.00138054 prot_P62109 [chloroplast] + 0.00172321 prot_P62113 [chloroplast] => O2, oxygen [chloroplast] + 4 H+, proton [thylakoidLumen] + 2 Plastoquinol-9 [chloroplast]
   Genes: ATTanz_1_CG10300 and ATTanz_1_CG10500 and ATTanz_1_CG10730 and ATTanz_1_CG11570 and ATTanz_1_1G15490 and ATTanz_1_1G42390 and ATTanz_1_1G59910 and ATTanz_1_1G70640 and ATTanz_1_2G14190 and ATTanz_1_2G29960 and ATTanz_1_3G30260 and ATTanz_1_4G28350 and ATTanz_1_5G66040 and AtCg00070 and AtCg00080 and AtCg00220 and AtCg00270 and AtCg00300 and AtCg00550 and AtCg00560 and AtCg00570 and AtCg00580 and AtCg00690 and AtCg00700

4422. photosystem II, EC 1.10.3.9
   2 H2O, water [chloroplast] + 4 H+, proton [chloroplast] + 4 Photon [chloroplast] + 2 Plastoquinone-9 [chloroplast] + 0.00847227 prot_G00024 [chloroplast] + 0.00585607 prot_G00137 [chloroplast] + 0.00852701 prot_G00232 [chloroplast] + 0.0043989 prot_G00284 [chloroplast] + 0.00411388 prot_G00503 [chloroplast] + 0.00354605 prot_G00579 [chloroplast] + 0.00334461 prot_G00816 [chloroplast] + 0.00721216 prot_G01079 [chloroplast] + 0.0106338 prot_G01365 [chloroplast] + 0.0266649 prot_G01619 [chloroplast] + 0.0170967 prot_G01673 [chloroplast] + 0.0118793 prot_G01706 [chloroplast] + 0.0033811 prot_G01740 [chloroplast] + 0.0144323 prot_P56761 [chloroplast] + 0.00342562 prot_P56779 [chloroplast] + 0.00150243 prot_P56781 [chloroplast] + 0.0025454 prot_P56782 [chloroplast] + 0.00239724 prot_P56790 [chloroplast] + 0.00163125 prot_P60129 [chloroplast] + 0.00139477 prot_P61839 [chloroplast] + 0.00161446 prot_P62095 [chloroplast] + 0.00152104 prot_P62100 [chloroplast] + 0.00138054 prot_P62109 [chloroplast] + 0.00172321 prot_P62113 [chloroplast] => O2, oxygen [chloroplast] + 4 H+, proton [thylakoidLumen] + 2 Plastoquinol-9 [chloroplast]
   Genes: ATTanz_1_CG10190 and ATTanz_1_CG10500 and ATTanz_1_CG11160 and ATTanz_1_CG11250 and ATTanz_1_1G15490 and ATTanz_1_1G42390 and ATTanz_1_1G59910 and ATTanz_1_1G70640 and ATTanz_1_2G14190 and ATTanz_1_2G29960 and ATTanz_1_3G30260 and ATTanz_1_4G28350 and ATTanz_1_5G66040 and AtCg00070 and AtCg00080 and AtCg00220 and AtCg00270 and AtCg00300 and AtCg00550 and AtCg00560 and AtCg00570 and AtCg00580 and AtCg00690 and AtCg00700

4423. photosystem II, EC 1.10.3.9
   2 H2O, water [chloroplast] + 4 H+, proton [chloroplast] + 4 Photon [chloroplast] + 2 Plastoquinone-9 [chloroplast] + 0.00847227 prot_G00024 [chloroplast] + 0.00585607 prot_G00137 [chloroplast] + 0.00852701 prot_G00232 [chloroplast] + 0.0043989 prot_G00284 [chloroplast] + 0.00411388 prot_G00503 [chloroplast] + 0.00354605 prot_G00579 [chloroplast] + 0.00334461 prot_G00816 [chloroplast] + 0.00721216 prot_G01079 [chloroplast] + 0.0106338 prot_G01365 [chloroplast] + 0.0266649 prot_G01619 [chloroplast] + 0.0033811 prot_G01664 [chloroplast] + 0.0118793 prot_G01706 [chloroplast] + 0.0170967 prot_G01717 [chloroplast] + 0.0144323 prot_P56761 [chloroplast] + 0.00342562 prot_P56779 [chloroplast] + 0.00150243 prot_P56781 [chloroplast] + 0.0025454 prot_P56782 [chloroplast] + 0.00239724 prot_P56790 [chloroplast] + 0.00163125 prot_P60129 [chloroplast] + 0.00139477 prot_P61839 [chloroplast] + 0.00161446 prot_P62095 [chloroplast] + 0.00152104 prot_P62100 [chloroplast] + 0.00138054 prot_P62109 [chloroplast] + 0.00172321 prot_P62113 [chloroplast] => O2, oxygen [chloroplast] + 4 H+, proton [thylakoidLumen] + 2 Plastoquinol-9 [chloroplast]
   Genes: ATTanz_1_CG10190 and ATTanz_1_CG10500 and ATTanz_1_CG11150 and ATTanz_1_CG11260 and ATTanz_1_1G15490 and ATTanz_1_1G42390 and ATTanz_1_1G59910 and ATTanz_1_1G70640 and ATTanz_1_2G14190 and ATTanz_1_2G29960 and ATTanz_1_3G30260 and ATTanz_1_4G28350 and ATTanz_1_5G66040 and AtCg00070 and AtCg00080 and AtCg00220 and AtCg00270 and AtCg00300 and AtCg00550 and AtCg00560 and AtCg00570 and AtCg00580 and AtCg00690 and AtCg00700

4424. photosystem II, EC 1.10.3.9
   2 H2O, water [chloroplast] + 4 H+, proton [chloroplast] + 4 Photon [chloroplast] + 2 Plastoquinone-9 [chloroplast] + 0.00847227 prot_G00024 [chloroplast] + 0.00585607 prot_G00137 [chloroplast] + 0.00852701 prot_G00232 [chloroplast] + 0.0043989 prot_G00284 [chloroplast] + 0.00411388 prot_G00503 [chloroplast] + 0.00354605 prot_G00579 [chloroplast] + 0.00334461 prot_G00816 [chloroplast] + 0.00721216 prot_G01079 [chloroplast] + 0.0106338 prot_G01365 [chloroplast] + 0.0118793 prot_G01575 [chloroplast] + 0.0266649 prot_G01619 [chloroplast] + 0.0033811 prot_G01636 [chloroplast] + 0.0170967 prot_G01731 [chloroplast] + 0.0144323 prot_P56761 [chloroplast] + 0.00342562 prot_P56779 [chloroplast] + 0.00150243 prot_P56781 [chloroplast] + 0.0025454 prot_P56782 [chloroplast] + 0.00239724 prot_P56790 [chloroplast] + 0.00163125 prot_P60129 [chloroplast] + 0.00139477 prot_P61839 [chloroplast] + 0.00161446 prot_P62095 [chloroplast] + 0.00152104 prot_P62100 [chloroplast] + 0.00138054 prot_P62109 [chloroplast] + 0.00172321 prot_P62113 [chloroplast] => O2, oxygen [chloroplast] + 4 H+, proton [thylakoidLumen] + 2 Plastoquinol-9 [chloroplast]
   Genes: ATTanz_1_CG10110 and ATTanz_1_CG10500 and ATTanz_1_CG11040 and ATTanz_1_CG11450 and ATTanz_1_1G15490 and ATTanz_1_1G42390 and ATTanz_1_1G59910 and ATTanz_1_1G70640 and ATTanz_1_2G14190 and ATTanz_1_2G29960 and ATTanz_1_3G30260 and ATTanz_1_4G28350 and ATTanz_1_5G66040 and AtCg00070 and AtCg00080 and AtCg00220 and AtCg00270 and AtCg00300 and AtCg00550 and AtCg00560 and AtCg00570 and AtCg00580 and AtCg00690 and AtCg00700

4425. photosystem II, EC 1.10.3.9
   2 H2O, water [chloroplast] + 4 H+, proton [chloroplast] + 4 Photon [chloroplast] + 2 Plastoquinone-9 [chloroplast] + 0.00847227 prot_G00024 [chloroplast] + 0.00585607 prot_G00137 [chloroplast] + 0.00852701 prot_G00232 [chloroplast] + 0.0043989 prot_G00284 [chloroplast] + 0.00411388 prot_G00503 [chloroplast] + 0.00354605 prot_G00579 [chloroplast] + 0.00334461 prot_G00816 [chloroplast] + 0.00721216 prot_G01079 [chloroplast] + 0.0106338 prot_G01365 [chloroplast] + 0.0118793 prot_G01575 [chloroplast] + 0.0170967 prot_G01601 [chloroplast] + 0.0266649 prot_G01619 [chloroplast] + 0.0033811 prot_G01722 [chloroplast] + 0.0144323 prot_P56761 [chloroplast] + 0.00342562 prot_P56779 [chloroplast] + 0.00150243 prot_P56781 [chloroplast] + 0.0025454 prot_P56782 [chloroplast] + 0.00239724 prot_P56790 [chloroplast] + 0.00163125 prot_P60129 [chloroplast] + 0.00139477 prot_P61839 [chloroplast] + 0.00161446 prot_P62095 [chloroplast] + 0.00152104 prot_P62100 [chloroplast] + 0.00138054 prot_P62109 [chloroplast] + 0.00172321 prot_P62113 [chloroplast] => O2, oxygen [chloroplast] + 4 H+, proton [thylakoidLumen] + 2 Plastoquinol-9 [chloroplast]
   Genes: ATTanz_1_CG10110 and ATTanz_1_CG10500 and ATTanz_1_CG11030 and ATTanz_1_CG11460 and ATTanz_1_1G15490 and ATTanz_1_1G42390 and ATTanz_1_1G59910 and ATTanz_1_1G70640 and ATTanz_1_2G14190 and ATTanz_1_2G29960 and ATTanz_1_3G30260 and ATTanz_1_4G28350 and ATTanz_1_5G66040 and AtCg00070 and AtCg00080 and AtCg00220 and AtCg00270 and AtCg00300 and AtCg00550 and AtCg00560 and AtCg00570 and AtCg00580 and AtCg00690 and AtCg00700

4426. photosystem II, EC 1.10.3.9
   2 H2O, water [chloroplast] + 4 H+, proton [chloroplast] + 4 Photon [chloroplast] + 2 Plastoquinone-9 [chloroplast] + 0.00847227 prot_G00024 [chloroplast] + 0.00585607 prot_G00137 [chloroplast] + 0.00852701 prot_G00232 [chloroplast] + 0.0043989 prot_G00284 [chloroplast] + 0.00411388 prot_G00503 [chloroplast] + 0.00354605 prot_G00579 [chloroplast] + 0.00334461 prot_G00816 [chloroplast] + 0.00721216 prot_G01079 [chloroplast] + 0.0106338 prot_G01365 [chloroplast] + 0.0106965 prot_G01588 [chloroplast] + 0.0033811 prot_G01636 [chloroplast] + 0.0266649 prot_G01698 [chloroplast] + 0.0170967 prot_G01717 [chloroplast] + 0.0144323 prot_P56761 [chloroplast] + 0.00342562 prot_P56779 [chloroplast] + 0.00150243 prot_P56781 [chloroplast] + 0.0025454 prot_P56782 [chloroplast] + 0.00239724 prot_P56790 [chloroplast] + 0.00163125 prot_P60129 [chloroplast] + 0.00139477 prot_P61839 [chloroplast] + 0.00161446 prot_P62095 [chloroplast] + 0.00152104 prot_P62100 [chloroplast] + 0.00138054 prot_P62109 [chloroplast] + 0.00172321 prot_P62113 [chloroplast] => O2, oxygen [chloroplast] + 4 H+, proton [thylakoidLumen] + 2 Plastoquinol-9 [chloroplast]
   Genes: ATTanz_1_CG10360 and ATTanz_1_CG10540 and ATTanz_1_CG11040 and ATTanz_1_CG11150 and ATTanz_1_1G15490 and ATTanz_1_1G42390 and ATTanz_1_1G59910 and ATTanz_1_1G70640 and ATTanz_1_2G14190 and ATTanz_1_2G29960 and ATTanz_1_3G30260 and ATTanz_1_4G28350 and ATTanz_1_5G66040 and AtCg00070 and AtCg00080 and AtCg00220 and AtCg00270 and AtCg00300 and AtCg00550 and AtCg00560 and AtCg00570 and AtCg00580 and AtCg00690 and AtCg00700

4427. photosystem II, EC 1.10.3.9
   2 H2O, water [chloroplast] + 4 H+, proton [chloroplast] + 4 Photon [chloroplast] + 2 Plastoquinone-9 [chloroplast] + 0.00847227 prot_G00024 [chloroplast] + 0.00585607 prot_G00137 [chloroplast] + 0.00852701 prot_G00232 [chloroplast] + 0.0043989 prot_G00284 [chloroplast] + 0.00411388 prot_G00503 [chloroplast] + 0.00354605 prot_G00579 [chloroplast] + 0.00334461 prot_G00816 [chloroplast] + 0.00721216 prot_G01079 [chloroplast] + 0.0106338 prot_G01365 [chloroplast] + 0.0033811 prot_G01636 [chloroplast] + 0.0266649 prot_G01698 [chloroplast] + 0.0170967 prot_G01731 [chloroplast] + 0.0118793 prot_G01761 [chloroplast] + 0.0144323 prot_P56761 [chloroplast] + 0.00342562 prot_P56779 [chloroplast] + 0.00150243 prot_P56781 [chloroplast] + 0.0025454 prot_P56782 [chloroplast] + 0.00239724 prot_P56790 [chloroplast] + 0.00163125 prot_P60129 [chloroplast] + 0.00139477 prot_P61839 [chloroplast] + 0.00161446 prot_P62095 [chloroplast] + 0.00152104 prot_P62100 [chloroplast] + 0.00138054 prot_P62109 [chloroplast] + 0.00172321 prot_P62113 [chloroplast] => O2, oxygen [chloroplast] + 4 H+, proton [thylakoidLumen] + 2 Plastoquinol-9 [chloroplast]
   Genes: ATTanz_1_CG10540 and ATTanz_1_CG11040 and ATTanz_1_CG11450 and ATTanz_1_CG12230 and ATTanz_1_1G15490 and ATTanz_1_1G42390 and ATTanz_1_1G59910 and ATTanz_1_1G70640 and ATTanz_1_2G14190 and ATTanz_1_2G29960 and ATTanz_1_3G30260 and ATTanz_1_4G28350 and ATTanz_1_5G66040 and AtCg00070 and AtCg00080 and AtCg00220 and AtCg00270 and AtCg00300 and AtCg00550 and AtCg00560 and AtCg00570 and AtCg00580 and AtCg00690 and AtCg00700